AGORA2 Helicobacter pylori NQ4060, a genome-scale metabolic model of Helicobacter pylori NQ4060: subsystems with one or two reactions
Reactions are grouped by the subsystem they have in other AGORA2 strains.

Ascorbate and aldarate metabolism
- 2-Dehydro-3-deoxy-L-pentonate -> 2,5-Dioxopentanoate + H2O in the cytoplasm. 2-Dehydro-3-deoxy-L-arabinonate hydro-lyase (EC 4.2.1.43), encoded by HPNQ4060_RS06520 or WP_000659830.1.

Benzoate degradation
- 2-Hydroxymuconate <-> 4-Oxalocrotonate in the cytoplasm. 4-oxalocrotonate tautomerase (EC 5.3.2.6), encoded by HPNQ4060_RS01095.

Butanoate metabolism
- 2-Oxoglutarate + H+ + NADH <-> 2-hydroxyglutarate + NAD+ in the cytoplasm. 2-hydroxyglutarate dehydrogenase (EC 1.1.99.2), encoded by WP_000285051.1 or HPNQ4060_RS06245.

Zeatin biosynthesis
- ATP + Dimethylallyl diphosphate + H+ <-> Isopentenyladenosine-5-triphosphate + Diphosphate in the cytoplasm. 2-Isopentenyl-diphosphate:ATP delta2-isopentenyltransferase, encoded by WP_000636046.1 or HPNQ4060_RS03690.
- ADP + Dimethylallyl diphosphate + H+ <-> Isopnetenyladenosine-5-diphosphate + Diphosphate in the cytoplasm. 2-Isopentenyl-diphosphate:ADP delta2-isopentenyltransferase, encoded by HPNQ4060_RS03690 or WP_000636046.1.

Carbon fixation pathways in prokaryotes
- 3-hydroxypropanoyl-CoA(4-) <-> H2O + acryloyl-CoA(4-) in the cytoplasm. 3-Hydroxypropionyl-CoA hydro-lyase, encoded by WP_001124055.1 or HPNQ4060_RS08085.

Aminobenzoate degradation
- 4-hydroxybenzoate + H+ <-> CO2 + Phenol in the cytoplasm. 4 hydroxybenzoate carboxy lyase phenol forming, encoded by WP_000226215.1.
- Benzamide + H2O -> benzoate + Ammonium in the cytoplasm. Acylamide aminohydrolase (EC 3.5.1.4), encoded by HPNQ4060_RS04345.

Plant polysaccharide degradation
- Apigenin 7-O-beta-D-glucoside + UDP-apiose <-> Apigenin 7-O-[beta-D-apiosyl-(1->2)-beta-D-glucoside] + H+ + UDP in the cytoplasm. UDP-apiose:apigenin 7-O-beta-D-glucoside 2-O-beta-D-apiofuranosyltransferase, encoded by HPNQ4060_RS04410.

Steroid metabolism
- Acetyl-CoA + cortisol <-> CoA + Hydrocortisone acetate in the cytoplasm. Acetyl-CoA:cortisol O-acetyltransferase, encoded by WP_000886345.1.

Nucleotide salvage pathway
- Adenine + 5-Phospho-alpha-D-ribose 1-diphosphate -> AMP + Diphosphate in the cytoplasm. Adenine Phosphoribosyltransferase (EC 2.4.2.7, 2.4.2.8), encoded by WP_001006114.1 or HPNQ4060_RS06025.
- Guanine + 5-Phospho-alpha-D-ribose 1-diphosphate -> GMP + Diphosphate in the cytoplasm. Guanine Phosphoribosyltransferase (EC 2.4.2.22, 2.4.2.7, 2.4.2.8), encoded by HPNQ4060_RS02470.

N-glycan degradation
- CMP-N-acetyl-beta-neuraminate(2-) + alpha-N-acetylneuraminosyl-(2->3)-beta-D-galactosyl-(1->4)-beta-D-glucosylceramide(1-) <-> CMP + GD3 + H+ in the cytoplasm. CMP-N-acetylneuraminate:alpha-N-acetylneuraminyl-2,3-beta-D-galactoside alpha-2,8-N-acetylneuraminyltransferase, encoded by HPNQ4060_RS01070.
- alpha-N-Acetylneuraminyl-2,3-beta-D-galactosyl-R + CMP-N-acetyl-beta-neuraminate(2-) <-> alpha-N-Acetylneuraminyl-2,8-alpha-N-acetylneuraminyl-2,3-beta-D- galactosyl-R + CMP + H+ in the cytoplasm. CMP-N-acetylneuraminate:alpha-N-acetylneuraminyl-2,3-beta-D-galactoside alpha-2,8-N-acetylneuraminyltransferase, encoded by HPNQ4060_RS01070.

Atrazine degradation
- Biuret + H2O <-> Allophanate + Ammonium in the cytoplasm. biuret amidohydrolase, encoded by HPNQ4060_RS01485 or WP_001185823.1.
- Biuret + H2O + H+ <-> CO2 + Ammonium + Urea in the cytoplasm. Biuret amidohydrolase, encoded by WP_001185823.1 or HPNQ4060_RS01485.

Transport, extracellular
- Benzamide [extracellular] <-> Benzamide [periplasm]. Benzamide diffusion extracellular to periplasm, no gene assigned.

C5-branched dibasic acid metabolism
- (3S)-Citryl-CoA <-> Acetyl-CoA + H+ + Oxaloacetate in the cytoplasm. (3S)-citryl-CoA oxaloacetate-lyase (acetyl-CoA-forming), encoded by HPNQ4060_RS04350.

Oxidative phosphorylation
- 2 Ferrocytochrome C + Hydrogen peroxide + 2 H+ -> 2 Ferricytochrome c + 2 H2O in the cytoplasm. Cytochrome c peroxidase (EC 1.11.1.5), encoded by WP_000881232.1.
- H2O + Diphosphate -> H+ + 2 phosphate in the cytoplasm. Inorganic Diphosphatase (EC 3.6.1.1), encoded by HPNQ4060_RS07530 or WP_001047002.1.

Squalene and cholesterol synthesis
- (R)-5-Diphosphomevalonate + ATP -> ADP + CO2 + Isopentenyl diphosphate + phosphate in the cytoplasm. Diphosphomevalonate Decarboxylase, Cytosol, encoded by WP_001991806.1.
- Farnesyl diphosphate <-> alpha-Farnesene + Diphosphate in the cytoplasm. (2E,6E)-farnesyl-diphosphate diphosphate-lyase(alpha-farnesene-forming), encoded by HPNQ4060_RS00745 or WP_001094066.1.

Methane metabolism
- alpha,beta-Dihydroxyethyl-ThDP + formaldehyde <-> glycerone + H+ + Thiamine diphosphate in the cytoplasm. alpha,beta-Dihydroxyethyl-TPP:formaldehyde glycolaldehydetransferase, encoded by WP_001991980.1.
- formaldehyde + D-xylulose 5-phosphate(2-) <-> glycerone + Glyceraldehyde 3-phosphate in the cytoplasm. D-Xylulose-5-phosphate:formaldehyde glycolaldehydetransferase, encoded by WP_001991980.1.

tRNA Charging
- L-Glutamyl-tRNA(Glu) + H+ + NADPH -> L-Glutamate 1-semialdehyde + NADP+ + tRNA (Glu) in the cytoplasm. glutamyl-tRNA reductase (EC 1.2.1.70), encoded by HPNQ4060_RS04625 or WP_000418325.1.
- ATP + L-glutamate + tRNA (Glu) -> AMP + L-Glutamyl-tRNA(Glu) + Diphosphate in the cytoplasm. Glutamyl-tRNA synthetase (EC 6.1.1.17), encoded by HPNQ4060_RS03525.

Glyoxylate and dicarboxylate metabolism
- glycolate + O2 -> glyoxylate + Hydrogen peroxide in the cytoplasm. Glycolate oxidase (EC 1.1.3.15), encoded by HPNQ4060_RS07795.
- O2 + (S)-2-Hydroxy acid <-> 2-Oxocarboxylate + Hydrogen peroxide in the cytoplasm. (S)-2-Hydroxy-acid:oxygen 2-oxidoreductase, encoded by HPNQ4060_RS07795.

Geraniol degradation
- H2O + NAD+ + trans-Citral <-> Geranic acid + 2 H+ + NADH in the cytoplasm. geranial:NAD+ oxidoreductase, encoded by HPNQ4060_RS03930 or WP_000860948.1.

Tetrahydrobiopterin metabolism
- GTP + H2O -> 7,8-dihydroneopterin 3-triphosphate(4-) + Formate + H+ in the cytoplasm. GTP Cyclohydrolase I (EC 3.5.4.16), encoded by 981218.3.206_1.peg.

Sphingolipid metabolism
- H2O + sphingomyelin betaine -> choline phosphate(1-) + N-acylsphingosine + H+ in the cytoplasm. Sphingomyelin Phosphodiesterase (EC 3.1.4.12), encoded by HPNQ4060_RS06200 or WP_000733550.1.

Selenoamino acid metabolism
- H2O + selenomethionine <-> 2-Oxobutanoate + Methaneselenol + Ammonium in the cytoplasm. Cystathionine Gamma-Lyase (EC 4.4.1.1), encoded by 981218.3.1230.peg.
- Selenohomocysteine + L-serine -> H2O + Selenocystathionine in the cytoplasm. Selanocystathionine Beta-Synthase (EC 4.2.1.22), encoded by HPNQ4060_RS06185.

Histidine metabolism
- H2O + Indole-3-acetamide -> indole-3-acetate + Ammonium in the cytoplasm. iad[c] amidohydrolase (EC 3.5.1.4), encoded by HPNQ4060_RS04345.
- 4-Imidazolone-5-propanoate + H2O -> N-Formimidoyl-L-glutamate + H+ in the cytoplasm. Imidazolonepropionase (EC 3.5.2.7), encoded by HPNQ4060_RS07140 or WP_000604427.1.

Taurine and hypotaurine metabolism
- L-cysteate(1-) + H+ -> CO2 + Taurine in the cytoplasm. 3-Sulfoalanine Carboxy-Lyase (EC 4.1.1.15, 4.1.1.29), encoded by WP_001158593.1 or HPNQ4060_RS00050.
- L-arginine + Taurine <-> Ornithine + Taurocyamine in the cytoplasm. L-arginine:taurine amidinotransferase, encoded by WP_001155119.1 or HPNQ4060_RS05410.

Histone phosphorylation
- Protein serine <-> [Protein]-D-serine in the cytoplasm. [Protein]-L-serine epimerase, encoded by WP_000690376.1 or HPNQ4060_RS05905.
- ATP + Protein histidine -> ADP + H+ + Protein N-pros-phosphohistidine in the cytoplasm. ATP:protein-L-histidine N(pi)-phosphotransferase, encoded by HPNQ4060_RS03570 or WP_000404811.1.

Limonene and pinene degradation
- cis-2-Methyl-5-isopropylhexa-2,5-dienal + H2O + NAD+ <-> cis-2-Methyl-5-isopropylhexa-2,5-dienoic acid + 2 H+ + NADH in the cytoplasm. cis-2-Methyl-5-isopropylhexa-2,5-dienal dehydrogenase, encoded by HPNQ4060_RS03930 or WP_000860948.1.
- H2O + NAD+ + trans-2-Methyl-5-isopropylhexa-2,5-dienal <-> 2 H+ + NADH + trans-2-Methyl-5-isopropylhexa-2,5-dienoic acid in the cytoplasm. trans-2-Methyl-5-isopropylhexa-2,5-dienal dehydrogenase, encoded by WP_000860948.1 or HPNQ4060_RS03930.

Naphthalene degradation
- 2-Methylnaphthalene + Fumarate -> Naphthyl-2-methyl-succinic acid in the cytoplasm. Spore photoproduct lyase (EC 4.1.99.-), encoded by WP_000601467.1.

Cyanoamino acid metabolism
- (Z)-Phenylacetaldehyde oxime <-> Benzyl cyanide + H2O in the cytoplasm. (Z)-phenylacetaldehyde-oxime hydro-lyase, encoded by WP_000917988.1 or HPNQ4060_RS01380.

Vitamin A metabolism
- NAD+ + All-trans-Retinol <-> H+ + NADH + All-trans-Retinal in the cytoplasm. Retinol Dehydrogenase (All-Trans) (EC 1.1.1.1, 1.1.1.105), encoded by HPNQ4060_RS08065.
- All-trans-Retinol <-> 11-cis-retinol in the cytoplasm. Retinol Isomerase (11-Cis) (EC 5.2.1.7), encoded by WP_000160997.1.

Isoquinoline alkaloid biosynthesis
- S-Adenosyl-L-methionine + Phospholipid olefinic fatty acid <-> S-Adenosyl-L-homocysteine + H+ + Phospholipid methylene fatty acid in the cytoplasm. S-Adenosyl-L-methionine:unsaturated-phospholipid methyltransferase, encoded by HPNQ4060_RS05350.

Others
- H2O + Peptide-L-methionine + Oxidized thioredoxin <-> Peptide-L-methionine (R)-S-oxide + Reduced thioredoxin in the cytoplasm. Peptide-methionine thioredoxin-disulfide S-oxidoreductase, encoded by WP_000866615.1 or HPNQ4060_RS01980.

Unassigned
- Isocitrate + NADP+ <-> oxalatosuccinate(3-) + H+ + NADPH in the cytoplasm. Isocitrate:NADP+ Oxidoreductase (Decarboxylating) Ec:1.1.1.42, encoded by HPNQ4060_RS06600.
- oxalatosuccinate(3-) + H+ -> 2-Oxoglutarate + CO2 in the cytoplasm. Oxalosuccinate:NADP+ Oxidoreductase (Decarboxylating) Ec:1.1.1.42, encoded by HPNQ4060_RS06600.

Bile acid synthesis
- NAD+ + 5beta-cholestane-3alpha,7alpha,26-triol <-> H+ + NADH + 3alpha,7alpha-dihydroxy-5beta-cholestan-26-al in the cytoplasm. Alcohol Dehydrogenase Bile Acid Biosynthesis, encoded by HPNQ4060_RS08065.